# Phosphotransferase system (PTS) - Rhodococcus sp. 11-3
KEGG pathway rhou02060
Organism: Rhodococcus sp. 11-3 (Prokaryotes > Bacteria > Actinomycetota > Rhodococcus)
Projected from a reference pathway through KEGG orthologs, so not all of it need apply to this organism.
Only part of this genome's gene assignments is listed here.
Class: Environmental Information Processing > Membrane transport

The phosphoenolpyruvate (PEP)-dependent phosphotransferase system (PTS) is a major mechanism used by bacteria for uptake of carbohydrates, particularly hexoses, hexitols, and disaccharides, where the source of energy is from PEP. The PTS consists of two general components, enzyme I (EI) and histidine phosphocarrier protein (HPr), and of membrane-bound sugar specific permeases (enzymes II). Each enzyme II (EII) complex consists of one or two hydrophobic integral membrane domains (domains C and D) and two hydrophilic domains (domains A and B). EII complexes may exist as distinct proteins or as a single multidomain protein. The PTS catalyzes the uptake of carbohydrates and their conversion into their respective phosphoesters during transport. There are four successive phosphoryl transfers in the PTS. Initial autophosphorylation of EI, using PEP as a substrate, is followed by transfer of the phosphoryl group from EI to HPr. EIIA catalyzes the self-phosphoryl transfer from HPr after which the phosphoryl group is transferred to histidine or cysteine residues of EIIB. The sugar is transported through the membrane-bound EIIC and is phosphorylated by the appropriate sugar-specific EIIB.

Genes:
KZJ41_13135: fructose-specific PTS transporter subunit EIIC [K02770; EC 2.7.1.202]
ptsP (KZJ41_13150): phosphoenolpyruvate-protein phosphotransferase (PTS system enzyme I) [K08483; EC 2.7.3.9]
